# Cardiolipin Biosynthesis CL(16:1(9Z)/18:4(6Z,9Z,12Z,15Z)/20:3(11Z,14Z,17Z)/18:4(6Z,9Z,12Z,15Z)) (PW212206)

Organism: Homo sapiens
Category: Metabolic

## Description
Cardiolipin (CL) is an important component of the inner mitochondrial membrane where it constitutes about 20% of the total lipid composition. It is essential for the optimal function of numerous enzymes that are involved in mitochondrial energy metabolism (Wikipedia). Cardiolipin biosynthesis occurs mainly in the mitochondria, but there also exists an alternative synthesis route for CDP-diacylglycerol that takes place in the endoplasmic reticulum. This second route may supplement this pathway. All membrane-localized enzymes are coloured dark green in the image. First, dihydroxyacetone phosphate (or glycerone phosphate) from glycolysis is used by the cytosolic enzyme glycerol-3-phosphate dehydrogenase [NAD(+)] to synthesize sn-glycerol 3-phosphate. Second, the mitochondrial outer membrane enzyme glycerol-3-phosphate acyltransferase esterifies an acyl-group to the sn-1 position of sn-glycerol 3-phosphate to form 1-acyl-sn-glycerol 3-phosphate (lysophosphatidic acid or LPA). Third, the enzyme 1-acyl-sn-glycerol-3-phosphate acyltransferase converts LPA into phosphatidic acid (PA or 1,2-diacyl-sn-glycerol 3-phosphate) by esterifying an acyl-group to the sn-2 position of the glycerol backbone. PA is then transferred to the inner mitochondrial membrane to continue cardiolipin synthesis. Fourth, magnesium-dependent phosphatidate cytidylyltransferase catalyzes the conversion of PA into CDP-diacylglycerol. Fifth, CDP-diacylglycerol--glycerol-3-phosphate 3-phosphatidyltransferase synthesizes phosphatidylglycerophosphate (PGP). Sixth, phosphatidylglycerophosphatase and protein-tyrosine phosphatase dephosphorylates PGP to form phosphatidylglycerol (PG). Last, cardiolipin synthase catalyzes the synthesis of cardiolipin by transferring a phosphatidyl group from a second CDP-diacylglycerol to PG. It requires a divalent metal cation cofactor.

## Proteins
Glycerol-3-phosphate dehydrogenase [NAD(+)], cytoplasmic (GPD1, P21695); 1-Acyl-sn-glycerol-3-phosphate acyltransferase epsilon (AGPAT5, Q9NUQ2); Phosphatidate cytidylyltransferase 2 (CDS2, O95674); CDP-diacylglycerol--glycerol-3-phosphate 3-phosphatidyltransferase, mitochondrial (PGS1, Q32NB8); Phosphatidylglycerophosphatase and protein-tyrosine phosphatase 1 (PTPMT1, Q8WUK0); Cardiolipin synthase (CRLS1, Q9UJA2); Glycerol-3-phosphate acyltransferase

## Genes in the diagram
GPAM

## Metabolites
Coenzyme A; Cytidine monophosphate; Cytidine triphosphate; Dihydroxyacetone phosphate; Glycerol 3-phosphate; Hydrogen Ion; LysoPA(16:1(9Z)/0:0); NAD; NADH; PA(16:1(9Z)/18:4(6Z,9Z,12Z,15Z)); PG(16:0/16:0); Phosphate; Pyrophosphate; Stearidonoyl-CoA; Water

## Reactions among these elements
1. Dihydroxyacetone phosphate + NADH => Glycerol 3-phosphate + NAD; catalysed by Glycerol-3-phosphate dehydrogenase [NAD(+)], cytoplasmic (GPD1)
2. LysoPA(16:1(9Z)/0:0) + Stearidonoyl-CoA => Coenzyme A + PA(16:1(9Z)/18:4(6Z,9Z,12Z,15Z)); catalysed by 1-Acyl-sn-glycerol-3-phosphate acyltransferase epsilon

## References
PMID 16678169, PMID 21173190, PMID 22409430, PMID 18238778, PMID 16460752